Cardiolipin Biosynthesis CL(15:0/15:0/16:1(9Z)/24:0) (PW011443)

Organism: Saccharomyces cerevisiae S288C
Source: YMDB

Proteins
Probable 1-acyl-sn-glycerol-3-phosphate acyltransferase (SLC1, YDL052C, P33333); Glycerol-3-phosphate O-acyltransferase 1 (GPT1, YBL011W, P32784); Glycerol-3-phosphate O-acyltransferase 2 (GPT2, YKR067W, P36148); Lysophospholipid acyltransferase (ALE1, YOR175C, Q08548); CDP-diacylglycerol--glycerol-3-phosphate 3-phosphatidyltransferase (PGS1, YCL004W, P25578); Phosphatidate cytidylyltransferase (CDS1, YBR029C, P38221); Cardiolipin synthase (CRD1, YDL142C, Q07560); Lipase 5 (TGL5, YOR081C, Q12043); Lipase 4 (TGL4, YKR089C, P36165); Phosphatidylglycerophosphatase GEP4, mitochondrial (GEP4, YHR100C, P38812); Taz1p (N1NWI7); Cld1p (N1P9W4); Mitochondrial distribution and morphology protein 35 (MDM35, YKL053C-A, O60200); Mitochondrial distribution and morphology protein 10 (MDM10, YAL010C, P18409); Maintenance of mitochondrial morphology protein 1 (MMM1, YLL006W, P41800); Mitochondrial distribution and morphology protein 34 (MDM34, YGL219C, P53083); Phosphatidate cytidylyltransferase, mitochondrial (TAM41, YGR046W, P53230); Protein UPS1, mitochondrial (UPS1, YLR193C, Q05776); Lysophosphatidic acid:oleoyl-CoA acyltransferase 1 (LOA1, YPR139C, Q06508); Mitochondrial distribution and morphology protein 12 (MDM12, YOL009C, Q92328)

Metabolites
Coenzyme A; Glycerol 3-phosphate; Pyrophosphate; LPA(16:0/0:0); Cytidine triphosphate; Palmityl-CoA; Dihydroxyacetone phosphate; Cytidine monophosphate; NADPH; NADP; hexadec-2-enoyl-CoA; palmitoyl-CoA; hydron; water; phosphate; PA(16:0/16:1(9Z)); CL(15:0/15:0/16:1(9Z)/24:0); 1-MLCL(0:0/15:0/15:0/16:1(9Z)); 2-MLCL(15:0/15:0/16:1(9Z)/0:0); CDP-DG(15:0/15:0); CDP-DG(16:1(9Z)/24:0); PA(15:0/15:0); PGP(15:0/15:0); PG(15:0/15:0); Glycerone phosphate

Reactions of these enzymes among the pathway's metabolites
1. PA(15:0/15:0) + Hydrogen Ion + Cytidine triphosphate => Pyrophosphate + CDP-DG(15:0/15:0); enzyme: Phosphatidate cytidylyltransferase (CDS1), Phosphatidate cytidylyltransferase, mitochondrial (TAM41)
2. CDP-DG(15:0/15:0) + Glycerol 3-phosphate => PGP(15:0/15:0) + Hydrogen Ion + Cytidine monophosphate; enzyme: CDP-diacylglycerol--glycerol-3-phosphate 3-phosphatidyltransferase (PGS1)
3. PGP(15:0/15:0) + Water => Phosphate + PG(15:0/15:0); enzyme: Phosphatidylglycerophosphatase GEP4, mitochondrial (GEP4)
4. PG(15:0/15:0) + CDP-DG(16:1(9Z)/24:0) => Cytidine monophosphate + Hydrogen Ion + CL(15:0/15:0/16:1(9Z)/24:0); enzyme: Cardiolipin synthase (CRD1)
5. CL(15:0/15:0/16:1(9Z)/24:0) => 1-MLCL(0:0/15:0/15:0/16:1(9Z)); enzyme: Cld1p (N1P9W4)
6. 2-MLCL(15:0/15:0/16:1(9Z)/0:0) => CL(15:0/15:0/16:1(9Z)/24:0); enzyme: Taz1p (N1NWI7)